A KEGG organism pathway
Organism: Herbaspirillum seropedicae Z67 (Prokaryotes > Bacteria > Betaproteobacteria > Herbaspirillum)
Genes are placed on KEGG's reference pathway by orthology. The organism may not use every step.

Interactions and regulation (reference wiring, genes placed by orthology)
  Key: -> activation, -| inhibition, => induced expression, =| repressed expression, --- binding, -+- dissociation, ..> indirect effect, -/- lost interaction, ... state change.
  ACP92_23700 [glrK] -> ACP92_23690 [glrR] (phosphorylation)

Genes
  ACP92_14770: RNA-binding protein Hfq [K03666]
  ACP92_19415: anthranilate synthase component I [K01657; EC 4.1.3.27]
  ACP92_19420: anthranilate synthase component II [K01658; EC 4.1.3.27]
  ACP92_07150: phospho-2-dehydro-3-deoxyheptonate aldolase [K01626; EC 2.5.1.54]
  ACP92_23700: histidine kinase [K07711; EC 2.7.13.3]
  ACP92_23690: response regulator GlrR [K07715]
  ACP92_14985: flagellar transcriptional regulator FlhD [K02403]
  ACP92_14980: transcriptional regulator [K02402]
  ACP92_18830: Fis family transcriptional regulator [K07667]
  ACP92_02990: ABC transporter substrate-binding protein [K02055]
  ACP92_05410: spermidine/putrescine ABC transporter substrate-binding protein [K02055]
  ACP92_02995: ABC transporter permease [K02053]
  ACP92_03000: ABC transporter permease [K02053]
  ACP92_05400: polyamine ABC transporter permease [K02053]
  ACP92_05405: polyamine ABC transporter substrate-binding protein [K02054]
  ACP92_03005: ABC transporter ATP-binding protein [K02052]
  ACP92_05415: spermidine/putrescine ABC transporter ATPase [K02052]
  ACP92_00735: ABC transporter permease [K01999]
  ACP92_04785: ABC transporter permease [K01999]
  ACP92_06765: branched-chain amino acid ABC transporter substrate-binding protein [K01999]
  ACP92_08900: amino acid ABC transporter substrate-binding protein [K01999]
  ACP92_08085: ABC transporter substrate-binding protein [K01999]
  ACP92_08260: leucine ABC transporter substrate-binding protein [K01999]
  ACP92_20575: branched-chain amino acid ABC transporter substrate-binding protein [K01999]
  ACP92_20845: ABC transporter permease [K01999]
  ACP92_19920: ABC transporter substrate-binding protein [K01999]
  ACP92_19995: ABC transporter substrate-binding protein [K01999]
  ACP92_20025: branched-chain amino acid ABC transporter substrate-binding protein [K01999]
  ACP92_14680: ABC transporter substrate-binding protein [K01999]
  ACP92_17330: branched-chain amino acid ABC transporter substrate-binding protein [K01999]
  ACP92_12280: ABC transporter substrate-binding protein [K01999]
  ACP92_12810: ABC transporter permease [K01999]
  ACP92_23230: branched-chain amino acid ABC transporter substrate-binding protein [K01999]
  ACP92_15225: ABC transporter permease [K01999]
  ACP92_15395: ABC transporter permease [K01999]
  ACP92_18250: ABC transporter substrate-binding protein [K01999]
  ACP92_23965: ABC transporter permease [K01999]
  ACP92_08055: amino acid ABC transporter substrate-binding protein [K01999]
  ACP92_19770: branched-chain amino acid ABC transporter substrate-binding protein [K01999]
  ACP92_00865: ABC transporter substrate-binding protein [K01999]
  ACP92_05955: ABC transporter permease [K01997]
  ACP92_00880: ABC transporter permease [K01997]
  ACP92_04775: ABC transporter permease [K01997]
  ACP92_06770: ABC transporter permease [K01997]
  ACP92_08905: ABC transporter permease [K01997]
  ACP92_08265: branched-chain amino acid transporter permease subunit LivH [K01997]
  ACP92_11215: ABC transporter permease [K01997]
  ACP92_20565: ABC transporter permease [K01997]
  ACP92_19965: ABC transporter permease [K01997]
  ACP92_20030: ABC transporter permease [K01997]
  ACP92_14685: ABC transporter permease [K01997]
  ACP92_12275: ABC transporter permease [K01997, K01998]
  ACP92_12820: ABC transporter permease [K01997]
  ACP92_23235: ABC transporter permease [K01997]
  ACP92_18245: ABC transporter permease [K01997]
  ACP92_23960: ABC transporter permease [K01997]
  ACP92_08910: ABC transporter [K01995, K01998]
  ACP92_20560: hypothetical protein [K01995, K01998]
  ACP92_20035: hypothetical protein [K01995, K01998]
  ACP92_05960: ABC transporter ATP-binding protein [K01998]
  ACP92_04780: ABC transporter permease [K01998]
  ACP92_00885: ABC transporter ATP-binding protein [K01998]
  livM (ACP92_08270): leucine/isoleucine/valine transporter permease subunit [K01998]
  ACP92_11220: ABC transporter permease [K01998]
  ACP92_23240: ABC transporter permease [K01998]
  ACP92_19960: ABC transporter permease [K01998]
  ACP92_12815: ABC transporter permease [K01998]
  ACP92_14690: amino acid ABC transporter [K01998]
  ACP92_18240: branched-chain amino acid ABC transporter permease [K01998]
  ACP92_23955: ABC transporter permease [K01998]
  ACP92_05965: ABC transporter [K01995]
  ACP92_00890: ABC transporter [K01995]
  ACP92_04770: ABC transporter [K01995]
  livG (ACP92_08275): leucine/isoleucine/valine transporter ATP-binding subunit [K01995]
  ACP92_11225: ABC transporter [K01995]
  ACP92_19955: hemolysin III [K01995]
  ACP92_14695: ABC transporter [K01995]
  ACP92_12270: ABC transporter [K01995]
  ACP92_12825: ABC transporter [K01995]
  ACP92_23245: ABC transporter [K01995]
  ACP92_18235: branched-chain amino acid ABC transporter substrate-binding protein [K01995]
  ACP92_23975: amino acid ABC transporter ATP-binding protein [K01995]
  ACP92_05970: ABC transporter ATP-binding protein [K01996]
  ACP92_04795: branched-chain amino acid ABC transporter ATP-binding protein [K01996]
  ACP92_00895: ABC transporter ATP-binding protein [K01996]
  ACP92_06780: metal-dependent hydrolase [K01996]
  livF (ACP92_08280): leucine/isoleucine/valine transporter ATP-binding subunit [K01996]
  ACP92_08915: ABC transporter ATP-binding protein [K01996]
  ACP92_11230: mannosyltransferase [K01996]
  ACP92_23250: ABC transporter [K01996]
  ACP92_19950: ABC transporter ATP-binding protein [K01996]
  ACP92_20040: metal-dependent hydrolase [K01996]
  ACP92_12265: ABC transporter [K01996]
  ACP92_12805: branched-chain amino acid ABC transporter ATP-binding protein [K01996]
  ACP92_14700: amino acid ABC transporter ATPase [K01996]
  ACP92_18230: ABC transporter ATP-binding protein [K01996]
  ACP92_20555: metal-dependent hydrolase [K01996]
  ACP92_23970: histidinol dehydrogenase [K01996]
  ACP92_22485: autotransporter adhesin protein [K20276]
  ACP92_15255: cell wall anchor protein [K20276]
  ACP92_15265: hypothetical protein [K20276]
  ACP92_05445: hypothetical protein [K20276]
  ACP92_05450: hypothetical protein [K20276]
  ACP92_19265: long-chain fatty acid--CoA ligase [K01897; EC 6.2.1.3]
  ACP92_12830: long-chain fatty acid--CoA ligase [K01897; EC 6.2.1.3]
  ACP92_06190: transcriptional regulator [K13815]
  ACP92_23510: Crp/Fnr family transcriptional regulator [K10914]
  ACP92_12835: Crp/Fnr family transcriptional regulator [K10914]
  ACP92_23830: GTP cyclohydrolase [K01497; EC 3.5.4.25]
  ACP92_18215: diaminohydroxyphosphoribosylaminopyrimidine deaminase [K11752; EC 3.5.4.26, 1.1.1.193]
  ACP92_02405: multidrug transporter [K18139]
  ACP92_06815: multidrug transporter [K18139]
  ACP92_23030: transporter [K18139]
  ACP92_17235: transporter [K18139]
  ACP92_09110: RND transporter [K18139]
  ACP92_09725: hypothetical protein [K18139]
  ACP92_05665: ABC transporter substrate-binding protein [K02035]
  ACP92_07680: ABC transporter substrate-binding protein [K02035]
  ACP92_07885: ABC transporter substrate-binding protein [K02035]
  ACP92_15955: ABC transporter substrate-binding protein [K02035]
  ACP92_05670: ABC transporter permease [K02033]
  ACP92_07860: ABC transporter permease [K02033]
  ACP92_15950: ABC transporter permease [K02033]
  ACP92_05675: DNA-directed RNA polymerase subunit alpha [K02034]
  ACP92_07690: ABC transporter permease [K02034]
  ACP92_07865: peptide ABC transporter permease [K02034]
  ACP92_15945: peptide ABC transporter permease [K02034]
  ACP92_05680: ABC transporter [K02031]
  ACP92_07695: ABC transporter ATP-binding protein [K02031]
  ACP92_07870: methionine ABC transporter ATP-binding protein [K02031]
  ACP92_15940: peptide ABC transporter substrate-binding protein [K02031]
  ACP92_07875: peptide ABC transporter ATP-binding protein [K02032]
  ACP92_15935: peptide ABC transporter ATP-binding protein [K02032]
  ACP92_21655: insertase [K03217]
  ACP92_00490: preprotein translocase subunit SecE [K03073]
  ACP92_08800: preprotein translocase subunit SecG [K03075]
  secY (ACP92_00665): preprotein translocase subunit SecY [K03076]
  ACP92_06210: preprotein translocase subunit YajC [K03210]
  secA (ACP92_01715): preprotein translocase subunit SecA [K03070; EC 7.4.2.8]
  ACP92_20695: cell division protein FtsY [K03110]
  ACP92_00800: protein-export protein SecB [K03071]
  ACP92_01850: signal recognition particle [K03106; EC 3.6.5.4]
  ACP92_13045: phospholipase C [K01114; EC 3.1.4.3]

Name of this pathway: Quorum sensing - Herbaspirillum seropedicae Z67
KEGG pathway hsz02024
Class: Cellular Processes > Cellular community - prokaryotes
